Leptolyngbya_sp.O-77 (paromita98/RECONSTRUCTION-OF-GENOME-SCALE-METABOLIC-MODEL): octane oxidation
Organism: an organism or community that the file does not name
56 reactions and 11 genes.

- H2O + NADP + 2,5-Dioxopentanoate <-> 2 H+ + 2-Oxoglutarate + NADPH in the cytosol. 2,5-dioxopentanoate:NADP+ 5-oxidoreductase (EC 1.2.1.26), encoded by NZ_AP017367_1_1610147_1608759 or NZ_AP017367_1_2937659_2939098 or NZ_AP017367_1_3377048_3378463 or NZ_AP017367_1_3406301_3404772 or NZ_AP017367_1_834829_833447.
- H2O + NAD + Acetaldehyde -> 2 H+ + NADH + Acetate in the cytosol. Acetaldehyde:NAD+ oxidoreductase (EC 1.2.1.5), encoded by NZ_AP017367_1_1610147_1608759 or NZ_AP017367_1_2937653_2939086 or NZ_AP017367_1_3377051_3378466 or NZ_AP017367_1_3406301_3404772 or NZ_AP017367_1_834829_833447.
- 2 H+ + NADH + beta-Alanine <-> H2O + NAD + 3-Aminopropanal in the cytosol. 3-aminopropanal:NAD+ oxidoreductase (EC 1.2.1.5), encoded by NZ_AP017367_1_1610147_1608759 or NZ_AP017367_1_2937653_2939086 or NZ_AP017367_1_3377051_3378466 or NZ_AP017367_1_3406301_3404772 or NZ_AP017367_1_834844_833453.
- ATP + CoA + Butyrate -> PPi + H+ + AMP + Butyryl-CoA in the cytosol. Butanoate:CoA ligase (AMP-forming) (EC 6.2.1.2, 6.2.1.3), encoded by NZ_AP017367_1_2399742_2401505.
- ATP + CoA + Palmitate -> PPi + H+ + AMP + Palmitoyl-CoA in the cytosol. Palmitate:CoA ligase (AMP-forming) (EC 6.2.1.2, 6.2.1.3), encoded by NZ_AP017367_1_2399742_2401505.
- H2O + NAD + D-Glyceraldehyde -> 2 H+ + NADH + Glycerate in the cytosol. D-Glyceraldehyde:NAD+ oxidoreductase (EC 1.2.1.3, 1.1.1.70), encoded by NZ_AP017367_1_1610147_1608759 or NZ_AP017367_1_2937653_2939086 or NZ_AP017367_1_3377048_3378463 or NZ_AP017367_1_3406301_3404772 or NZ_AP017367_1_834829_833447.
- H2O + NADP + 4-Aminobutanal -> 2 H+ + NADPH + GABA in the cytosol. 4-Aminobutyraldehyde:NAD+ oxidoreductase (EC 1.2.1.3, 1.1.1.70), encoded by NZ_AP017367_1_1610147_1608759 or NZ_AP017367_1_2937653_2939086 or NZ_AP017367_1_3377048_3378463 or NZ_AP017367_1_3406301_3404772 or NZ_AP017367_1_834829_833447.
- H2O + NAD + 4-Aminobutanal -> 2 H+ + NADH + GABA in the cytosol. 4-aminobutanal:NAD+ 1-oxidoreductase (EC 1.2.1.19, 1.5.1.35), encoded by NZ_AP017367_1_1610147_1608759 or NZ_AP017367_1_2937653_2939086 or NZ_AP017367_1_3377048_3378463 or NZ_AP017367_1_3406301_3404772 or NZ_AP017367_1_834844_833453.
- H2O + NAD + Indoleacetaldehyde <-> 2 H+ + NADH + Indoleacetate in the cytosol. Indole-3-acetaldehyde:NAD+ oxidoreductase (EC 1.2.1.3, 1.1.1.70), encoded by NZ_AP017367_1_1610147_1608759 or NZ_AP017367_1_2937653_2939086 or NZ_AP017367_1_3377048_3378463 or NZ_AP017367_1_3406301_3404772 or NZ_AP017367_1_834829_833447.
- H2O + NAD + 2-Propyn-1-al <-> 2 H+ + NADH + Propynoate in the cytosol. 2-Propyn-1-al:NAD+ oxidoreductase (EC 1.2.1.3, 1.1.1.70), encoded by NZ_AP017367_1_1610147_1608759 or NZ_AP017367_1_2937653_2939086 or NZ_AP017367_1_3377048_3378463 or NZ_AP017367_1_3406301_3404772 or NZ_AP017367_1_834829_833447.
- 2 H2O + NAD + Glucurone -> 3 H+ + NADH + D-Glucarate in the cytosol. D-Glucuronolactone:NAD+ oxidoreductase (EC 1.2.1.3, 1.1.1.70), encoded by NZ_AP017367_1_1610147_1608759 or NZ_AP017367_1_2937653_2939086 or NZ_AP017367_1_3377048_3378463 or NZ_AP017367_1_3406301_3404772 or NZ_AP017367_1_834829_833447.
- H2O + NAD + 4-Trimethylammoniobutanal <-> 2 H+ + NADH + gamma-butyrobetaine in the cytosol. 4-Trimethylammoniobutanal:NAD+ 1-oxidoreductase (EC 1.2.1.47), encoded by NZ_AP017367_1_1610186_1608744 or NZ_AP017367_1_2937653_2939086 or NZ_AP017367_1_3377036_3378457 or NZ_AP017367_1_3406301_3404772 or NZ_AP017367_1_834829_833447.
- H2O + NAD + Protocatechuatealdehyde <-> 2 H+ + NADH + Homoprotocatechuate in the cytosol. 3,4-Dihydroxyphenylacetaldehyde:NAD+ oxidoreductase (EC 1.2.1.5), encoded by NZ_AP017367_1_1610147_1608759 or NZ_AP017367_1_2937653_2939086 or NZ_AP017367_1_3377051_3378466 or NZ_AP017367_1_3406301_3404772 or NZ_AP017367_1_834844_833453.
- H2O + NAD + 3-Oxo-2-methylpropanoate <-> 2 H+ + NADH + Methylmalonate in the cytosol. (S)-Methylmalonate semialdehyde:NAD+ oxidoreductase (EC 1.2.1.3, 1.1.1.70), encoded by NZ_AP017367_1_1610147_1608759 or NZ_AP017367_1_2937653_2939086 or NZ_AP017367_1_3377048_3378463 or NZ_AP017367_1_3406301_3404772 or NZ_AP017367_1_834829_833447.
- H2O + NAD + Imidazole acetaldehyde <-> 2 H+ + NADH + 4-Imidazoleacetate in the cytosol. Imidazole acetaldehyde:NAD+ oxidoreductase (EC 1.2.1.3, 1.1.1.70), encoded by NZ_AP017367_1_1610147_1608759 or NZ_AP017367_1_2937653_2939086 or NZ_AP017367_1_3377048_3378463 or NZ_AP017367_1_3406301_3404772 or NZ_AP017367_1_834829_833447.
- H2O + NAD + 3alpha,7alpha-Dihydroxy-5beta-cholestan-26-al <-> 2 H+ + NADH + 3alpha,7alpha-Dihydroxy-5beta-cholestanate in the cytosol. 3alpha,7alpha-Dihydroxy-5beta-cholestan-26-al:NAD+ oxidoreductase (EC 1.2.1.3, 1.1.1.70), encoded by NZ_AP017367_1_1610147_1608759 or NZ_AP017367_1_2937653_2939086 or NZ_AP017367_1_3377048_3378463 or NZ_AP017367_1_3406301_3404772 or NZ_AP017367_1_834829_833447.
- H2O + NAD + 3,4-Dihydroxymandelaldehyde <-> 2 H+ + NADH + Dihydroxymandelic acid in the cytosol. 3,4-Dihydroxymandelaldehyde:NAD+ oxidoreductase (EC 1.2.1.5), encoded by NZ_AP017367_1_1610147_1608759 or NZ_AP017367_1_2937653_2939086 or NZ_AP017367_1_3377051_3378466 or NZ_AP017367_1_3406301_3404772 or NZ_AP017367_1_834829_833447.
- H2O + NAD + 3-Methoxy-4-hydroxyphenylglycolaldehyde <-> 2 H+ + NADH + Vanillylmandelic acid in the cytosol. 3-Methoxy-4-hydroxyphenylglycolaldehyde:NAD+ oxidoreductase (EC 1.2.1.5), encoded by NZ_AP017367_1_1610147_1608759 or NZ_AP017367_1_2937653_2939086 or NZ_AP017367_1_3377051_3378466 or NZ_AP017367_1_3406301_3404772 or NZ_AP017367_1_834829_833447.
- H2O + NAD + 5-Hydroxyindoleacetaldehyde <-> 2 H+ + NADH + 5-Hydroxyindoleacetate in the cytosol. 5-Hydroxyindoleacetaldehyde:NAD+ oxidoreductase (EC 1.2.1.3, 1.1.1.70), encoded by NZ_AP017367_1_1610147_1608759 or NZ_AP017367_1_2937653_2939086 or NZ_AP017367_1_3377048_3378463 or NZ_AP017367_1_3406301_3404772 or NZ_AP017367_1_834829_833447.
- H2O + NAD + N4-Acetylaminobutanal <-> 2 H+ + NADH + 4-Acetamidobutanoate in the cytosol. N4-Acetylaminobutanal:NAD+ oxidoreductase (EC 1.2.1.3, 1.1.1.70), encoded by NZ_AP017367_1_1610147_1608759 or NZ_AP017367_1_2937653_2939086 or NZ_AP017367_1_3377048_3378463 or NZ_AP017367_1_3406301_3404772 or NZ_AP017367_1_834829_833447.
- H2O + NAD + 2-Chloroethanal <-> 2 H+ + NADH + Chloroacetic acid in the cytosol. Chloroacetaldehyde:NAD+ oxidoreductase (EC 1.2.1.3, 1.1.1.70), encoded by NZ_AP017367_1_1610147_1608759 or NZ_AP017367_1_2937653_2939086 or NZ_AP017367_1_3377048_3378463 or NZ_AP017367_1_3406301_3404772 or NZ_AP017367_1_834829_833447.
- H2O + NAD + Perillaldehyde <-> 2 H+ + NADH + Perillic acid in the cytosol. Aldehyde:NAD+ oxidoreductase (EC 1.2.1.3, 1.1.1.70), encoded by NZ_AP017367_1_1610147_1608759 or NZ_AP017367_1_2937653_2939086 or NZ_AP017367_1_3377048_3378463 or NZ_AP017367_1_3406301_3404772 or NZ_AP017367_1_834829_833447.
- ATP + CoA + fa1 -> PPi + AMP + fa1coa in the cytosol. FACOAL140(ISO) (EC 6.2.1.2, 6.2.1.3), encoded by NZ_AP017367_1_2399742_2401505.
- ATP + CoA + fa4 -> PPi + AMP + fa4coa in the cytosol. FACOAL150(anteiso) (EC 6.2.1.2, 6.2.1.3), encoded by NZ_AP017367_1_2399742_2401505.
- ATP + CoA + fa3 -> PPi + AMP + fa3coa in the cytosol. FACOAL150(ISO) (EC 6.2.1.2, 6.2.1.3), encoded by NZ_AP017367_1_2399742_2401505.
- ATP + CoA + fa6 -> PPi + AMP + fa6coa in the cytosol. FACOAL160(ISO) (EC 6.2.1.2, 6.2.1.3), encoded by NZ_AP017367_1_2399742_2401505.
- ATP + CoA + fa12 -> PPi + AMP + fa12coa in the cytosol. FACOAL170(anteiso) (EC 6.2.1.2, 6.2.1.3), encoded by NZ_AP017367_1_2399742_2401505.
- ATP + CoA + fa11 -> PPi + AMP + fa11coa in the cytosol. FACOAL170(ISO) (EC 6.2.1.2, 6.2.1.3), encoded by NZ_AP017367_1_2399742_2401505.
- ATP + CoA + Myristic acid -> PPi + H+ + AMP + Myristoyl-CoA in the cytosol. acyl-coenzyme A ligase (EC 6.2.1.2, 6.2.1.3), encoded by NZ_AP017367_1_2399742_2401505.
- ATP [cytosol] + CoA [cytosol] + H+ [extracellular space] + Decanoate [extracellular space] -> PPi [cytosol] + 2 H+ [cytosol] + AMP [cytosol] + Decanoyl-CoA [cytosol]. fatty-acid-CoA ligase (decanoate transport via vectoral Co-A coupling) (EC 6.2.1.2, 6.2.1.3), encoded by NZ_AP017367_1_2399742_2401505.
- ATP [cytosol] + CoA [cytosol] + H+ [extracellular space] + ddca [extracellular space] -> PPi [cytosol] + 2 H+ [cytosol] + AMP [cytosol] + Lauroyl-CoA [cytosol]. fatty-acid-CoA ligase (dodecanoate transport via vectoral Co-A coupling) (EC 6.2.1.2, 6.2.1.3), encoded by NZ_AP017367_1_2399742_2401505.
- ATP [cytosol] + CoA [cytosol] + H+ [extracellular space] + Myristic acid [extracellular space] -> PPi [cytosol] + 2 H+ [cytosol] + AMP [cytosol] + Myristoyl-CoA [cytosol]. fatty-acid-CoA ligase (tetradecanoate transport via vectoral Co-A coupling) (EC 6.2.1.2, 6.2.1.3), encoded by NZ_AP017367_1_2399742_2401505.
- ATP [cytosol] + CoA [cytosol] + H+ [extracellular space] + tetradecenoate [extracellular space] -> PPi [cytosol] + H+ [cytosol] + AMP [cytosol] + Tetradecenoyl-CoA [cytosol]. fatty-acid-CoA ligase (tetradecenoate transport via vectoral Co-A coupling) (EC 6.2.1.2, 6.2.1.3), encoded by NZ_AP017367_1_2399742_2401505.
- ATP [cytosol] + CoA [cytosol] + H+ [extracellular space] + Palmitate [extracellular space] -> PPi [cytosol] + 2 H+ [cytosol] + AMP [cytosol] + Palmitoyl-CoA [cytosol]. fatty-acid-CoA ligase (hexadecanoate transport via vectoral Co-A coupling) (EC 6.2.1.2, 6.2.1.3), encoded by NZ_AP017367_1_2399742_2401505.
- ATP [cytosol] + CoA [cytosol] + H+ [extracellular space] + hexadecenoate [extracellular space] -> PPi [cytosol] + H+ [cytosol] + AMP [cytosol] + Hexadecenoyl-CoA [cytosol]. fatty-acid-CoA ligase (hexadecenoate transport via vectoral Co-A coupling) (EC 6.2.1.2, 6.2.1.3), encoded by NZ_AP017367_1_2399742_2401505.
- ATP [cytosol] + CoA [cytosol] + H+ [extracellular space] + ocdca [extracellular space] -> PPi [cytosol] + 2 H+ [cytosol] + AMP [cytosol] + strcoa [cytosol]. fatty-acid-CoA ligase (octadecanoate transport via vectoral Co-A coupling) (EC 6.2.1.2, 6.2.1.3), encoded by NZ_AP017367_1_2399742_2401505.
- ATP [cytosol] + CoA [cytosol] + H+ [extracellular space] + octadecenoate [extracellular space] -> PPi [cytosol] + H+ [cytosol] + AMP [cytosol] + Octadecenoyl-CoA [cytosol]. fatty-acid-CoA ligase (octadecenoate transport via vectoral Co-A coupling) (EC 6.2.1.2, 6.2.1.3), encoded by NZ_AP017367_1_2399742_2401505.
- ATP [cytosol] + CoA [cytosol] + H+ [extracellular space] + Hexanoate [extracellular space] -> PPi [cytosol] + 2 H+ [cytosol] + AMP [cytosol] + Hexanoyl-CoA [cytosol]. fatty-acid-CoA ligase (hexanoate transport via vectoral Co-A coupling) (EC 6.2.1.2, 6.2.1.3), encoded by NZ_AP017367_1_2399742_2401505.
- ATP [cytosol] + CoA [cytosol] + H+ [extracellular space] + octanoate [extracellular space] -> PPi [cytosol] + 2 H+ [cytosol] + AMP [cytosol] + Octanoyl-CoA [cytosol]. fatty-acid-CoA ligase (octanoate transport via vectoral Co-A coupling) (EC 6.2.1.2, 6.2.1.3), encoded by NZ_AP017367_1_2399742_2401505.
- ATP + CoA + octadecynoate -> PPi + AMP + Octadecynoyl-CoA in the cytosol. fatty-acid--CoA ligase (octadecynoate) (EC 6.2.1.2, 6.2.1.3), encoded by NZ_AP017367_1_2399742_2401505.
- ATP + CoA + ocdca -> PPi + H+ + AMP + strcoa in the cytosol. acyl-coenzyme A ligase (EC 6.2.1.2, 6.2.1.3), encoded by NZ_AP017367_1_2399742_2401505.
- ATP + CoA + ddca -> PPi + H+ + AMP + Lauroyl-CoA in the cytosol. acyl-coenzyme A ligase (EC 6.2.1.2, 6.2.1.3), encoded by NZ_AP017367_1_2399742_2401505.
- ATP + CoA + Decanoate -> PPi + H+ + AMP + Decanoyl-CoA in the cytosol. fatty-acid--CoA ligase (decanoate), peroxisomal (EC 6.2.1.2, 6.2.1.3), encoded by NZ_AP017367_1_2399742_2401505.
- H2O + NAD + octanal <-> 2 H+ + NADH + octanoate in the cytosol. 1-octanal dehydrogenase (NAD+) (EC 1.2.1.3, 1.1.1.70), encoded by NZ_AP017367_1_1610147_1608759 or NZ_AP017367_1_2937653_2939086 or NZ_AP017367_1_3377048_3378463 or NZ_AP017367_1_3406301_3404772 or NZ_AP017367_1_834829_833447.
- ATP + CoA + octanoate -> PPi + H+ + AMP + Octanoyl-CoA in the cytosol. octanoyl-CoA ligase (EC 6.2.1.2, 6.2.1.3), encoded by NZ_AP017367_1_2399742_2401505.
- H2O + NAD + 1-Octanal <-> 2 H+ + NADH + octanoate in the cytosol. fatty aldehyde dehydrogenase (EC 1.2.1.3, 1.1.1.70), encoded by NZ_AP017367_1_1610147_1608759 or NZ_AP017367_1_2937653_2939086 or NZ_AP017367_1_3377048_3378463 or NZ_AP017367_1_3406301_3404772 or NZ_AP017367_1_834829_833447.
- ATP + CoA + Fatty acid (Iso-C16:1) <-> PPi + H+ + AMP + Iso-C16:1 CoA in the cytosol. fatty-acid--CoA ligase (Iso-C16:1) (EC 6.2.1.2, 6.2.1.3), encoded by NZ_AP017367_1_2399742_2401505.
- ATP + CoA + Fatty acid (Anteiso-C17:1) <-> PPi + H+ + AMP + Anteiso-C17:1 CoA in the cytosol. fatty-acid--CoA ligase (anteiso-C17:1) (EC 6.2.1.2, 6.2.1.3), encoded by NZ_AP017367_1_2399742_2401505.
- ATP + CoA + Fatty acid (Iso-C17:1) <-> PPi + H+ + AMP + Iso-C17:1 CoA in the cytosol. fatty-acid--CoA ligase (Iso-C17:1) (EC 6.2.1.2, 6.2.1.3), encoded by NZ_AP017367_1_2399742_2401505.
- ATP + CoA + fa1 -> PPi + AMP + Iso-C14:0 CoA in the cytosol. fatty-acid--CoA ligase (Iso-C14:0) (EC 6.2.1.2, 6.2.1.3), encoded by NZ_AP017367_1_2399742_2401505.
- ATP + CoA + fa4 -> PPi + AMP + Anteiso-C15:0 CoA in the cytosol. fatty-acid--CoA ligase (anteiso-C15:0) (EC 6.2.1.2, 6.2.1.3), encoded by NZ_AP017367_1_2399742_2401505.
- ATP + CoA + fa3 -> PPi + AMP + Iso-C15:0 CoA in the cytosol. fatty-acid--CoA ligase (Iso-C15:0) (EC 6.2.1.2, 6.2.1.3), encoded by NZ_AP017367_1_2399742_2401505.
- ATP + CoA + fa6 -> PPi + AMP + Iso-C16:0 CoA in the cytosol. fatty-acid--CoA ligase (Iso-C16:0) (EC 6.2.1.2, 6.2.1.3), encoded by NZ_AP017367_1_2399742_2401505.
- ATP + CoA + fa11 -> PPi + AMP + Iso-C17:0 CoA in the cytosol. fatty-acid--CoA ligase (Iso-C17:0) (EC 6.2.1.2, 6.2.1.3), encoded by NZ_AP017367_1_2399742_2401505.
- ATP + CoA + Oleate -> PPi + H+ + AMP + cis-octadec-9-enoyl-coa in the cytosol. acyl coa transferase (c18:1(c9)) (EC 6.2.1.2, 6.2.1.3), encoded by NZ_AP017367_1_2399742_2401505.
- H2O + NAD + 3-Butyn-1-al <-> 2 H+ + NADH + 3-Butynoate in the cytosol. 3-Butyn-1-al:NAD+ oxidoreductase (EC 1.2.1.3, 1.1.1.70), encoded by NZ_AP017367_1_1610147_1608759 or NZ_AP017367_1_2937653_2939086 or NZ_AP017367_1_3377048_3378463 or NZ_AP017367_1_3406301_3404772 or NZ_AP017367_1_834829_833447.

Genes: NZ_AP017367_1_1610147_1608759, NZ_AP017367_1_2937659_2939098, NZ_AP017367_1_3377048_3378463, NZ_AP017367_1_3406301_3404772, NZ_AP017367_1_834829_833447, NZ_AP017367_1_2937653_2939086, NZ_AP017367_1_3377051_3378466, NZ_AP017367_1_834844_833453, NZ_AP017367_1_2399742_2401505, NZ_AP017367_1_1610186_1608744, NZ_AP017367_1_3377036_3378457